unknown_taxon_SEED_model (freiburgermsu/CommScores): Peptidoglycan biosynthesis
Organism: an organism or community that the file does not name
7 reactions and 10 genes.
The model file names no subsystems; reactions are grouped by the subsystem or pathway that their identifiers have in BiGG, VMH, KEGG or MetaCyc, so a group may be only a fragment of its pathway.

- ATP + Ala-Ala + UDP-N-acetylmuramoyl-L-alanyl-gamma-D-glutamyl-L-lysine -> ADP + Phosphate + H+ + UDPMurAc(oyl-L-Ala-D-gamma-Glu-L-Lys-D-Ala-D-Ala) in the cytosol. UDP-N-acetylmuramoyl-L-alanyl-D-glutamyl-L-lysine:alanyl-D-alanine (EC 6.3.2.10), encoded by KA_S6_assembly.RAST.CDS.2504 or KA_S6_assembly.RAST.CDS.2504_mRNA.
- Undecaprenylphosphate + UDPMurAc(oyl-L-Ala-D-gamma-Glu-L-Lys-D-Ala-D-Ala) <-> UMP + MurAc(oyl-L-Ala-D-gamma-Glu-L-Lys-D-Ala-D-Ala)-diphospho- undecaprenol in the cytosol. UDPMurAcoyl L Ala D gamma Glu L Lys D Ala D Ala undecaprenyl phosphate phospho N acetylmuramoyl pentapeptide transferase (EC 2.7.8.13), encoded by KA_S6_assembly.RAST.CDS.2505 or KA_S6_assembly.RAST.CDS.2505_mRNA.
- Undecaprenylphosphate + UDP-N-acetylmuramoyl-L-alanyl-D-glutamyl-6-carboxy-L-lysyl-D-alanyl- D-alanine <-> UMP + Undecaprenyl-diphospho-N-acetylmuramoyl-L-alanyl-D-glutamyl-meso-2-6-diaminopimeloyl-D-alanyl-D-alanine in the cytosol. UDP N acetylmuramoyl L alanyl gamma D glutamyl meso 2 6 diaminopimeloyl D alanyl D alanine undecaprenyl phosphate phospho N acetylmuramoyl pentapeptide transferase (EC 2.7.8.13), encoded by KA_S6_assembly.RAST.CDS.2505 or KA_S6_assembly.RAST.CDS.2505_mRNA.
- UDP-N-acetylglucosamine + Undecaprenyl-diphospho-N-acetylmuramoyl-L-alanyl-D-glutamyl-meso-2-6-diaminopimeloyl-D-alanyl-D-alanine <-> UDP + Undecaprenyl-diphospho-N-acetylmuramoyl--N-acetylglucosamine-L-ala-D-glu-meso-2-6-diaminopimeloyl-D-ala-D-ala in the cytosol. UDP N acetyl D glucosamine undecaprenyl diphospho N acetylmuramoyl L alanyl gamma D glutamyl meso 2 6 diaminopimeloyl D alanyl D alanine 4 beta N acetylglucosaminlytransferase (EC 2.4.1.227), encoded by KA_S6_assembly.RAST.CDS.2508 or KA_S6_assembly.RAST.CDS.2508_mRNA.
- UDP-N-acetylglucosamine + MurAc(oyl-L-Ala-D-gamma-Glu-L-Lys-D-Ala-D-Ala)-diphospho- undecaprenol <-> UDP + Undecaprenyl-diphospho-N-acetylmuramoyl-(N-acetylglucosamine)-L-alanyl-gamma-D-glutamyl-L-lysyl-D-alanyl-D-alanine in the cytosol. UDP N acetyl D glucosamine N acetyl alpha D muramyloyl L Ala gamma D Glu L Lys D Ala D Ala diphosphoundecaprenol 4 beta N acetylglucosaminlytransferase (EC 2.4.1.227), encoded by KA_S6_assembly.RAST.CDS.2508 or KA_S6_assembly.RAST.CDS.2508_mRNA.
- ATP + NH3 + Undecaprenyl-diphospho-N-acetylmuramoyl-(N-acetylglucosamine)-L-alanyl-gamma-D-glutamyl-L-lysyl-D-alanyl-D-alanine -> ADP + Phosphate + H+ + Undecaprenyl-diphospho-N-acetylmuramoyl-(N-acetylglucosamine)-L-alanyl-D-isoglutaminyl-L-lysyl-D-alanyl-D-alanine in the cytosol. Undecaprenyl diphospho N acetylmuramoyl N acetylglucosamine L alanyl gamma D glutamyl L lysyl D alanyl D alanine ammonia ligase ADP forming (EC 6.3.5.-), encoded by KA_S6_assembly.RAST.CDS.3859 or KA_S6_assembly.RAST.CDS.3859_mRNA.
- H2O + Bactoprenyl diphosphate -> Phosphate + 2 H+ + Undecaprenylphosphate in the cytosol. Undecaprenyl-diphosphate phosphohydrolase (EC 3.6.1.27), encoded by KA_S6_assembly.RAST.CDS.2186 or KA_S6_assembly.RAST.CDS.2186_mRNA.

Genes: KA_S6_assembly.RAST.CDS.2508, KA_S6_assembly.RAST.CDS.2508_mRNA, KA_S6_assembly.RAST.CDS.2505, KA_S6_assembly.RAST.CDS.2505_mRNA, KA_S6_assembly.RAST.CDS.3859, KA_S6_assembly.RAST.CDS.3859_mRNA, KA_S6_assembly.RAST.CDS.2504, KA_S6_assembly.RAST.CDS.2504_mRNA, KA_S6_assembly.RAST.CDS.2186, KA_S6_assembly.RAST.CDS.2186_mRNA